Glyoxylate Metabolism in Achromobacter xylosoxidans
Subsystem of Achromobacter xylosoxidans GCA_000508285.1 (cristalzucsd/Achromobacter_xylosoxidans), a genome-scale metabolic model of Achromobacter xylosoxidans. It holds 5 reactions and 5 genes.
The model file names no subsystems; reactions are grouped by the subsystem or pathway that their identifiers have in BiGG, VMH, KEGG or MetaCyc, so a group may be only a fragment of its pathway.

1. Glycerate kinase (GLYCK), EC 2.7.1.31
   ATP + (R)-Glycerate → H+ + 3-Phospho-D-glycerate + ADP  (cytoplasm)
   Genes: G_AHC45350__46__1
   Rhea 23518, 23519; KEGG R01514; MetaNetX MNXR100328

2. Dehydroglycine Hydratase (DHGLYH)
   H+ + Dehydroglycine + H2O → Glyoxylate + Ammonium  (cytoplasm)
   Genes: G_AHC45265__46__1

3. Glyoxalate carboligase (GLXCL), EC 4.1.1.47
   H+ + 2 Glyoxylate → 2-Hydroxy-3-oxopropanoate + CO2  (cytoplasm)
   Genes: G_AHC44534__46__1
   Rhea 10138, 10139; KEGG R00013; MetaNetX MNXR100303

4. Glycolate dehydrogenase (NAD) (GLYCLTDx), EC 1.1.1.79, 1.1.1.26, 1.1.1.29
   H+ + Glyoxylate + Nicotinamide adenine dinucleotide - reduced → Glycolate + Nicotinamide adenine dinucleotide  (cytoplasm)
   Genes: G_AHC47927__46__1 or G_AHC45251__46__1
   Rhea 18231, 18230; KEGG R00717; MetaNetX MNXR100331

5. Glycolate dehydrogenase (NADP) (GLYCLTDy), EC 1.1.1.79
   H+ + Glyoxylate + Nicotinamide adenine dinucleotide phosphate - reduced → Glycolate + Nicotinamide adenine dinucleotide phosphate  (cytoplasm)
   Genes: G_AHC47927__46__1 or G_AHC45251__46__1
   Rhea 10995, 10994; KEGG R00465; MetaNetX MNXR100332